# Methane metabolism - Escherichia coli O55:H7 RM12579 (EPEC)
KEGG pathway elr00680
Organism: Escherichia coli O55:H7 RM12579 (EPEC) (Prokaryotes > Bacteria > Enterobacteria > Escherichia)
Projected from a reference pathway through KEGG orthologs, so not all of it need apply to this organism.
Only part of this genome's gene assignments is listed here.
Class: Metabolism > Energy metabolism

Methane is metabolized principally by methanotrophs and methanogens in the global carbon cycle. Methanotrophs consume methane as the only source of carbon, while methanogens produce methane as a metabolic byproduct. Methylotrophs, which are microorganisms that can obtain energy for growth by oxidizing one-carbon compounds, such as methanol and methane, are situated between methanotrophs and methanogens. Methanogens can obtain energy for growth by converting a limited number of substrates to methane under anaerobic conditions. Three types of methanogenic pathways are known: CO2 to methane, methanol to methane, and acetate to methane. Methanogens use 2-mercaptoethanesulfonate (CoM; coenzyme M) as the terminal methyl carrier in methanogenesis and have four enzymes for CoM biosynthesis. Coenzyme B-Coenzyme M heterodisulfide reductase (Hdr), requiring for the final reaction steps of methanogenic pathway, is divided into two types: cytoplasmic HdrABC in most methanogens and membrane-bound HdrED in Methanosarcina species. In methanotrophs and methyltrophs methane is oxidized to form formaldehyde, which is at the diverging point for further oxidation to CO2 for energy source and assimilation for biosynthesis. There are three pathways that convert formaldehyde to C2 or C3 compounds: serine pathway, ribulose monophosphate pathway, and xylulose monophosphate pathway. The first two pathways are found in prokaryotes and the third is found in yeast. As a special case of methylotrophs, various amines can be used as carbon sources in trimethylamine metabolism.

Serine biosynthesis, glycerate-3P => serine (module M00020, complete in this genome):
Step 1: 3-Phospho-D-glycerate => 3-Phosphonooxypyruvate. 3-Phospho-D-glycerate + NAD+ <=> 3-Phosphonooxypyruvate + NADH + H+ (R01513, EC 1.1.1.95). Catalysed by D-3-phosphoglycerate dehydrogenase / 2-oxoglutarate reductase: ECO55CA74_17000.
Step 2: 3-Phosphonooxypyruvate => O-Phospho-L-serine. O-Phospho-L-serine + 2-Oxoglutarate <=> 3-Phosphonooxypyruvate + L-Glutamate (R04173, EC 2.6.1.52). Catalysed by phosphoserine aminotransferase: ECO55CA74_05560.
Step 3: O-Phospho-L-serine => L-Serine. O-Phospho-L-serine + H2O <=> L-Serine + Orthophosphate (R00582, EC 3.1.3.3). Catalysed by phosphoserine phosphatase: serB (ECO55CA74_25020).

Formaldehyde assimilation, xylulose monophosphate pathway (module M00344, partly present):
Step 1: Formaldehyde => Glycerone. Reaction R01440.
Step 2: Glycerone => Glycerone phosphate. Reaction R01011.
Step 3: Glycerone phosphate <=> D-Fructose 1,6-bisphosphate. D-Fructose 1,6-bisphosphate <=> Glycerone phosphate + D-Glyceraldehyde 3-phosphate (R01068, EC 4.1.2.13). Catalysed by fructose-bisphosphate aldolase, class II: ECO55CA74_17060, ECO55CA74_23540; fructose-bisphosphate aldolase, class I: ECO55CA74_12655.
Step 4: D-Fructose 1,6-bisphosphate => D-Fructose 6-phosphate. D-Fructose 1,6-bisphosphate + H2O <=> D-Fructose 6-phosphate + Orthophosphate (R00762, EC 3.1.3.11). Catalysed by fructose-1,6-bisphosphatase II: ECO55CA74_17110, glpX (ECO55CA74_22675); fructose-1,6-bisphosphatase I: ECO55CA74_24270.

Further reactions:
  Glycine => L-Serine. 5,10-Methylenetetrahydrofolate + Glycine + H2O <=> Tetrahydrofolate + L-Serine (R00945, EC 2.1.2.1). Catalysed by glycine hydroxymethyltransferase: glyA (ECO55CA74_15250).
  2-Phospho-D-glycerate <=> Phosphoenolpyruvate. 2-Phospho-D-glycerate <=> Phosphoenolpyruvate + H2O (R00658, EC 4.2.1.11). Catalysed by enolase 1/2/3: eno (ECO55CA74_16355).
  Phosphoenolpyruvate => Oxaloacetate. Orthophosphate + Oxaloacetate <=> H2O + Phosphoenolpyruvate + CO2 (R00345, EC 4.1.1.31). Catalysed by phosphoenolpyruvate carboxylase: ECO55CA74_22865.
  Oxaloacetate => (S)-Malate. (S)-Malate + NAD+ <=> Oxaloacetate + NADH + H+ (R00342, EC 1.1.1.37). Catalysed by malate dehydrogenase: ECO55CA74_18880.
  Acetate <=> Acetyl phosphate. ATP + Acetate <=> ADP + Acetyl phosphate (R00315, EC 2.7.2.1). Catalysed by acetate kinase: ECO55CA74_14040.
  Acetyl phosphate <=> Acetyl-CoA. Acetyl-CoA + Orthophosphate <=> CoA + Acetyl phosphate (R00230, EC 2.3.1.8). Catalysed by phosphate acetyltransferase: ECO55CA74_14045.
  Acetate <=> Acetyl-CoA. ATP + Acetate + CoA <=> AMP + Diphosphate + Acetyl-CoA (R00235, EC 6.2.1.1). Catalysed by acetyl-CoA synthetase: ECO55CA74_23440.
  (2R)-3-Sulfolactate => 3-Sulfopyruvate. (2R)-3-Sulfolactate + NAD+ <=> 3-Sulfopyruvate + NADH + H+ (R07136, EC 1.1.1.37). Catalysed by malate dehydrogenase: ECO55CA74_18880.
  D-Fructose 6-phosphate => D-Fructose 1,6-bisphosphate. ATP + D-Fructose 6-phosphate <=> ADP + D-Fructose 1,6-bisphosphate (R00756, EC 2.7.1.11). Catalysed by 6-phosphofructokinase 1: ECO55CA74_22630; 6-phosphofructokinase 2: ECO55CA74_10410.
  L-Serine => 5,10-Methylenetetrahydromethanopterin. L-Serine + 5,6,7,8-Tetrahydromethanopterin <=> 5,10-Methylenetetrahydromethanopterin + Glycine + H2O (R09099, EC 2.1.2.1). Catalysed by glycine hydroxymethyltransferase: glyA.
  2-Phospho-D-glycerate <=> 3-Phospho-D-glycerate (R01518, EC 5.4.2.11, 5.4.2.12). Catalysed by 2,3-bisphosphoglycerate-dependent phosphoglycerate mutase: gpmA (ECO55CA74_04455); 2,3-bisphosphoglycerate-independent phosphoglycerate mutase: ECO55CA74_20855; 2,3-bisphosphoglycerate-dependent phosphoglycerate mutase: ECO55CA74_25060.
  Formate => CO2. Formate + NAD+ <=> H+ + CO2 + NADH (R00519, EC 1.17.1.9). Catalysed by formate dehydrogenase major subunit: ECO55CA74_22500, ECO55CA74_22505; formate dehydrogenase iron-sulfur subunit: ECO55CA74_22495.
  CO2 => Formate. CO2 + Hydrogen <=> Formate (R12754, EC 1.17.98.5). Catalysed by formate dehydrogenase (hydrogenase) / hydrogen-dependent carbon dioxide reductase: ECO55CA74_23490, ECO55CA74_23495.
  Pyruvate => Phosphoenolpyruvate. ATP + Pyruvate + H2O <=> AMP + Phosphoenolpyruvate + Orthophosphate (R00199, EC 2.7.9.2). Catalysed by pyruvate, water dikinase: ECO55CA74_10310.
  S-(Hydroxymethyl)glutathione => S-Formylglutathione. S-(Hydroxymethyl)glutathione + NAD+ <=> S-Formylglutathione + NADH + H+ (R06983, EC 1.1.1.284). Catalysed by S-(hydroxymethyl)glutathione dehydrogenase / alcohol dehydrogenase: ECO55CA74_02255.
  S-Formylglutathione => Formate. S-Formylglutathione + H2O <=> Formate + Glutathione (R00527, EC 3.1.2.12). Catalysed by S-formylglutathione hydrolase: ECO55CA74_02250, ECO55CA74_13335.
  Trimethylamine N-oxide => Trimethylamine. Trimethylamine + 2 Ferricytochrome c + H2O <=> Trimethylamine N-oxide + 2 Ferrocytochrome c + 2 H+ (R02560, EC 1.7.2.3). Catalysed by trimethylamine-N-oxide reductase (cytochrome c): ECO55CA74_06020; trimethylamine-N-oxide reductase (cytochrome c): ECO55CA74_11190.

Other genes on the map:
  torD (ECO55CA74_06025): chaperone protein TorD [K03533]

Modules complete in this genome:
  Serine biosynthesis, glycerate-3P => serine (M00020)
